One subsystem of BiGGr 562_63863, a genome-scale metabolic model of Escherichia coli (genome 562.63863): 8 reactions and 9 genes.
The model file names no subsystems; reactions are grouped by the subsystem or pathway that their identifiers have in BiGG, VMH, KEGG or MetaCyc, so a group may be only a fragment of its pathway.

1. histidinol dehydrogenase, EC 1.1.1.23
   water + L-histidinol(1+) + 2 NAD(1-) -> 3 hydron + L-histidine zwitterion + 2 NADH(2-)  (cytosol)
   Genes: AMNPINJH_01784

2. phosphoribosylpyrophosphate synthetase, EC 2.7.6.1
   ATP(4-) + D-ribofuranose 5-phosphate(2-) <-> adenosine 5'-monophosphate(2-) + hydron + 5-O-phosphonato-alpha-D-ribofuranosyl diphosphate(5-)  (cytosol)
   Genes: AMNPINJH_02704

3. ATP phosphoribosyltransferase, EC 2.4.2.17
   ATP(4-) + 5-O-phosphonato-alpha-D-ribofuranosyl diphosphate(5-) -> diphosphate(3-) + 1-(5-phospho-beta-D-ribosyl)-ATP(6-)  (cytosol)
   Genes: AMNPINJH_01785

4. phosphoribosyl-ATP pyrophosphatase, EC 3.6.1.31
   water + 1-(5-phospho-beta-D-ribosyl)-ATP(6-) -> hydron + diphosphate(3-) + 1-(5-phosphonato-beta-D-ribosyl)-5'-AMP(4-)  (cytosol)
   Genes: AMNPINJH_01778

5. 1-(5-phosphoribosyl)-5-[(5-phosphoribosylamino)methylideneamino)imidazole-4-carboxamide isomerase, EC 5.3.1.16
   1-(5-phospho-beta-D-ribosyl)-5-[(5-phospho-beta-D-ribosylamino)methylideneamino]imidazole-4-carboxamide(4-) <-> 5-[(5-phospho-1-deoxy-D-ribulos-1-ylimino)methylamino]-1-(5-phospho-beta-D-ribosyl)imidazole-4-carboxamide(4-)  (cytosol)
   Genes: AMNPINJH_01780

6. Imidazole-glycerol-3-phosphate synthase, EC 2.4.2.-, 4.1.3.-, 4.3.2.
   L-glutamine + 5-[(5-phospho-1-deoxy-D-ribulos-1-ylimino)methylamino]-1-(5-phospho-beta-D-ribosyl)imidazole-4-carboxamide(4-) -> 5-amino-1-(5-phospho-D-ribosyl)imidazole-4-carboxamide(2-) + D-erythro-1-(imidazol-4-yl)glycerol 3-phosphate(2-) + L-glutamate(1-) + hydron  (cytosol)
   Genes: AMNPINJH_01781 and AMNPINJH_01779

7. imidazoleglycerol-phosphate dehydratase, EC 4.2.1.19
   D-erythro-1-(imidazol-4-yl)glycerol 3-phosphate(2-) -> water + 3-(imidazol-4-yl)-2-oxopropyl phosphate(2-)  (cytosol)
   Genes: AMNPINJH_01782

8. histidinol-phosphate transaminase, EC 2.6.1.9
   L-glutamate(1-) + 3-(imidazol-4-yl)-2-oxopropyl phosphate(2-) -> 2-oxoglutarate(2-) + L-histidinol phosphate(1-)  (cytosol)
   Genes: AMNPINJH_01783

Subsystem: Histidine metabolism